One subsystem of Path2Models BMID000000140781, a genome-scale metabolic model of Desulfobacterium autotrophicum (strain ATCC 43914 / DSM 3382 / HRM2): 12 reactions and 12 genes.
The model assigns no subsystems; reactions are grouped by the KEGG pathway of their KEGG reaction, so a group may be only a fragment of its pathway. Arrows are two-way because the pipeline did not curate directions.

1. ATP:thiamine-diphosphate phosphotransferase, EC 2.7.4.15, 2.7.6.2
   Thiamin triphosphate + ADP <-> ATP + Thiamine diphosphate  (intracellular)
   Genes: HRM2_18060

2. ATP:thiamine diphosphotransferase, EC 2.7.6.2
   H(+) + AMP + Thiamine diphosphate <-> ATP + Thiamine  (intracellular)
   Genes: HRM2_18060

3. Thiamin-triphosphate phosphohydrolase, EC 3.6.1.28
   Thiamin triphosphate + H2O <-> H(+) + Thiamine diphosphate + phosphate  (intracellular)
   Genes: HRM2_18060

4. ATP:thiamin-phosphate phosphotransferase, EC 2.7.4.16
   ATP + thiamine(1+) monophosphate(2-) <-> ADP + Thiamine diphosphate  (intracellular)

5. L-cysteine:[ThiI] sulfurtransferase, EC 2.8.1.7
   L-cysteine zwitterion + [Enzyme]-cysteine <-> L-alanine zwitterion + [Enzyme]-S-sulfanylcysteine  (intracellular)
   Genes: HRM2_34850 or HRM2_41130

6. ATP:4-methyl-5-(2-hydroxyethyl)-thiazole 2-phosphotransferase, EC 2.7.1.50
   H(+) + ADP + 4-methyl-5-(2-phosphonatooxyethyl)thiazole(2-) <-> ATP + 5-(2-hydroxyethyl)-4-methylthiazole  (intracellular)
   Genes: HRM2_38120 or MetaCyc_GHLR_3810_MONOMER

7. ATP:4-amino-2-methyl-5-phosphomethylpyrimidine phosphotransferase, EC 2.7.4.7
   2-Methyl-4-amino-5-hydroxymethylpyrimidine diphosphate + ADP <-> ATP + 4-amino-2-methyl-5-phosphonatomethylpyrimidine(2-)  (intracellular)
   Genes: HRM2_04290 or MetaCyc_GHLR_429_MONOMER

8. ATP:4-amino-5-hydroxymethyl-2-methylpyrimidine 5-phosphotransferase, EC 2.7.1.49
   H(+) + ADP + 4-amino-2-methyl-5-phosphonatomethylpyrimidine(2-) <-> ATP + 4-amino-5-hydroxymethyl-2-methylpyrimidine  (intracellular)
   Genes: HRM2_04290 or MetaCyc_GHLR_429_MONOMER

9. R03472
   4-amino-5-hydroxymethyl-2-methylpyrimidine <-> 5-amino-1-(5-phosphonato-D-ribosyl)imidazol-3-ium  (intracellular)
   Genes: HRM2_06760

10. 2-methyl-4-amino-5-hydroxymethylpyrimidine-diphosphate:4-methyl-5-(2-phosphoethyl)-thiazole 2-methyl-4-aminopyridine-5-methenyltransferase, EC 2.5.1.3
   H(+) + 2-Methyl-4-amino-5-hydroxymethylpyrimidine diphosphate + 4-methyl-5-(2-phosphonatooxyethyl)thiazole(2-) <-> diphosphate(3-) + thiamine(1+) monophosphate(2-)  (intracellular)
   Genes: HRM2_15370 or MetaCyc_GHLR_1537_MONOMER

11. 1-Deoxy-D-xylulose-5-phosphate pyruvate-lyase (carboxylating), EC 2.2.1.7
   H(+) + pyruvate + D-glyceraldehyde 3-phosphate <-> CO(2) + 1-deoxy-D-xylulose 5-phosphate(2-)  (intracellular)
   Genes: HRM2_25680 or MetaCyc_GHLR_2567_MONOMER

12. 2-(2-carboxy-4-methylthiazol-5-yl)ethyl phosphate isomerase, EC 5.3.99.10
   2-(2-carboxy-4-methylthiazol-5-yl)ethyl phosphate <-> (R,Z)- 2-(2-carboxy-4-methylthiazol-5(2H)-ylidene)ethyl phosphate  (intracellular)

Genes: HRM2_18060, HRM2_34850, HRM2_41130, HRM2_06760, HRM2_38120, MetaCyc_GHLR_3810_MONOMER, HRM2_04290, MetaCyc_GHLR_429_MONOMER, HRM2_15370, MetaCyc_GHLR_1537_MONOMER, HRM2_25680, MetaCyc_GHLR_2567_MONOMER

Subsystem: Thiamine metabolism